Aminobenzoate degradation in Shigella boydii CDC 3083-94
Subsystem of Shigella_2 (cgj-tang/MAMBO_MCMC_run), a genome-scale metabolic model of Shigella boydii CDC 3083-94. It holds 5 reactions and 5 genes.
The model file names no subsystems; reactions are grouped by the subsystem or pathway that their identifiers have in BiGG, VMH, KEGG or MetaCyc, so a group may be only a fragment of its pathway.

- NADH + O2 + 2 H+ + ABEE ⇌ H2O + NAD + CO2 + p-Aminophenol in the cytosol_0. 4 aminobenzoate NADH oxygen oxidoreductase 1 hydroxylating decarboxylating (EC 1.14.13.27), encoded by fig|344609.11.peg.5328.
- NADPH + O2 + 2 H+ + ABEE ⇌ H2O + NADP + CO2 + p-Aminophenol in the cytosol_0. 4 aminobenzoate NADPH oxygen oxidoreductase 1 hydroxylating decarboxylating (EC 1.14.13.27), encoded by fig|344609.11.peg.5328.
- H2O + Benzamide → NH3 + Benzoate in the cytosol_0. Acylamide aminohydrolase (EC 3.5.1.4), encoded by fig|344609.11.peg.265.
- H2O + 4-Nitrophenyl phosphate → Phosphate + PNP in the cytosol_0. 4-Nitrophenyl phosphate phosphohydrolase (EC 3.1.3.1, 3.1.3.2, 3.1.3.41), encoded by (fig|344609.11.peg.362) or (fig|344609.11.peg.363).
- H+ + 4-Hydroxybenzoate ⇌ CO2 + Phenol in the cytosol_0. 4 hydroxybenzoate carboxy lyase phenol forming (EC 4.1.1.61), encoded by fig|344609.11.peg.5121.